Reactions with no subsystem in Shewanella baltica (strain OS678) (part 15 of 17)
Subsystem of Path2Models BMID000000142029, a genome-scale metabolic model of Shewanella baltica (strain OS678). It holds 840 reactions and 7046 genes.

594. MNXR22309_i, EC 1.1.1.145
   H(+) + NADH(2-) + cholest-5-en-3-one ⇌ cholesterol + NAD(+)  (intracellular)
   Genes: MetaCyc_GJDB_1656_MONOMER

595. MNXR22364_i, EC 1.2.1.-
   2 H(+) + NADH(2-) + 3-oxo-24-ethyl-cholest-4-en-26-oate ⇌ 3-oxo-24-ethyl-26-al-cholest-4-ene + H2O + NAD(+)  (intracellular)

596. Secondary_alcohol:NAD+ oxidoreductase (MNXR8926_i), EC 1.1.1.1, 1.1.1.-
   H(+) + NADH(2-) + ketone ⇌ a secondary alcohol + NAD(+)  (intracellular)
   Genes: MetaCyc_GJDB_1762_MONOMER or MetaCyc_GJDB_4231_MONOMER

597. MNXR62675_i, EC 1.2.1.-
   H(+) + NADH(2-) + propanoyl-CoA ⇌ CoA + NAD(+) + propanal  (intracellular)

598. (S)-3-methyl-2-oxopentanoate:NAD+ 2-oxidoreductase (CoA-methylbutanoylating) (MNXR32040_i), EC 1.2.1.-, 1.2.1.25
   CoA + (S)-3-methyl-2-oxovalerate + NAD(+) ⇌ NADH(2-) + CO(2) + 2-methylbutanoyl-CoA  (intracellular)
   Genes: MetaCyc_GJDB_2259_MONOMER

599. MNXR9219_i, EC 2.1.1.196
   2 H(+) + S-adenosyl-L-methionine + cobalt-precorrin-7 ⇌ CO(2) + S-adenosyl-L-homocysteine + cobalt-precorrin-8x  (intracellular)

600. MNXR37818_i
   cobalt-precorrin-8x ⇌ cobyrinate  (intracellular)

601. MNXR63614_i, EC 6.3.5.11
   2 H2O + 2 ATP + 2 L-glutamine zwitterion + cobyrinate ⇌ 3 H(+) + 2 ADP + 2 L-glutamate + 2 phosphate + cob(II)yrinic acid a,c diamide(4-)  (intracellular)
   Genes: MetaCyc_GJDB_3149_MONOMER or MetaCyc_GJDB_3156_MONOMER or MetaCyc_GJDB_4682_MONOMER

602. MNXR62101_i, EC 1.16.8.1
   3 H(+) + flavin mononucleotide + 2 cob(I)yrinate a,c-diamide ⇌ FMNH2 + 2 cob(II)yrinic acid a,c diamide(4-)  (intracellular)
   Genes: MetaCyc_GJDB_2249_MONOMER

603. MNXR63001_i
   L-glutamate + N-acetylglutaminylglutamine amide ⇌ L-glutamine zwitterion + N-acetylglutaminylglutamine  (intracellular)
   Genes: MetaCyc_GJDB_2120_MONOMER or MetaCyc_GJDB_3748_MONOMER

604. MNXR36807_i, EC 2.6.1.50
   1-ammonio-1-deoxy-scyllo-inositol + 2-oxoglutaramate ⇌ L-glutamine zwitterion + 2D-2,3,5/4,6-pentahydroxycyclohexanone  (intracellular)
   Genes: MetaCyc_GJDB_2539_MONOMER or MetaCyc_GJDB_3130_MONOMER

605. MNXR37110_i, EC 6.3.2.17
   ATP + an N10-formyl-tetrahydrofolate + L-glutamate ⇌ ADP + an N10-formyl-tetrahydrofolate + phosphate  (intracellular)

606. MNXR37935_i, EC 6.3.2.17
   a 5,10-methylene-tetrahydrofolate + ATP + L-glutamate ⇌ a 5,10-methylene-tetrahydrofolate + ADP + phosphate  (intracellular)

607. MNXR37108_i, EC 6.3.2.17
   a tetrahydrofolate-glutamate + ATP + L-glutamate ⇌ a tetrahydrofolate-glutamate + ADP + phosphate  (intracellular)

608. MNXR57386_i, EC 2.1.1.171
   H(+) + N2-methylguanine966 in 16S rRNA + S-adenosyl-L-homocysteine ⇌ guanine966 in 16S rRNA + S-adenosyl-L-methionine  (intracellular)
   Genes: MetaCyc_GJDB_2758_MONOMER or MetaCyc_GJDB_4462_MONOMER

609. MNXR57541_i, EC 2.1.1.221
   H(+) + S-adenosyl-L-homocysteine + N1-methylguanine9 in tRNA ⇌ guanine9 in tRNA + S-adenosyl-L-methionine  (intracellular)
   Genes: MetaCyc_GJDB_1354_MONOMER

610. MNXR57540_i, EC 2.1.1.228
   H(+) + S-adenosyl-L-homocysteine + N1-methylguanine37 in tRNA ⇌ guanine37 in tRNA + S-adenosyl-L-methionine  (intracellular)
   Genes: MetaCyc_GJDB_1354_MONOMER

611. S-adenosyl-L-methionine:tRNA 5-methylaminomethyl-2-thiouridine methyltransferase (MNXR59168_i), EC 2.1.1.61
   H(+) + S-adenosyl-L-homocysteine + tRNA containing 5-methylaminomethyl-2-thiouridylate ⇌ S-adenosyl-L-methionine + a tRNA containing 5-aminomethyl-2-thiouridine  (intracellular)
   Genes: MetaCyc_GJDB_2655_MONOMER

612. RXN-13826
   precorrin-7: C44H52N4O14 + S-adenosyl-L-methionine ⇌ precorrin-8X(7-) + S-adenosyl-L-homocysteine + 2 H(+)  (intracellular)

613. MNXR32316_i, EC 2.1.1.152
   H(+) + S-adenosyl-L-homocysteine + acetate + precorrin-6A ⇌ precorrin-5(8-) + S-adenosyl-L-methionine + H2O  (intracellular)

614. MNXR36765_i, EC 2.1.1.131
   2 H(+) + precorrin-4(8-) + S-adenosyl-L-homocysteine ⇌ S-adenosyl-L-methionine + precorrin-3B  (intracellular)

615. MNXR49698_i, EC 2.1.1.-
   S-adenosyl-L-homocysteine + a methylated methyl acceptor ⇌ S-adenosyl-L-methionine + a demethylated methyl acceptor  (intracellular)

616. MNXR19361_i, EC 2.1.1.77
   H(+) + S-adenosyl-L-homocysteine + a protein L-β-isoaspartate α-methyl ester ⇌ S-adenosyl-L-methionine + a [protein]-L-β-isoaspartate  (intracellular)
   Genes: MetaCyc_GJDB_3386_MONOMER

617. MNXR37815_i, EC 2.1.1.151
   H(+) + S-adenosyl-L-homocysteine + cobalt-precorrin-3 ⇌ S-adenosyl-L-methionine + cobalt-precorrin-2  (intracellular)

618. MNXR5286_i, EC 2.1.1.107
   H(+) + 2 S-adenosyl-L-homocysteine + precorrin-2(7-) ⇌ 2 S-adenosyl-L-methionine + uroporphyrinogen III(8-)  (intracellular)
   Genes: MetaCyc_GJDB_4254_MONOMER

619. MNXR24112_i, EC 1.2.4.1
   H(+) + pyruvate + a [pyruvate dehydrogenase E2 protein] N6-lipoyl-L-lysine ⇌ CO(2) + a [pyruvate dehydrogenase E2 protein] N6-S-acetyldihydrolipoyl-L-lysine  (intracellular)

620. MNXR62612_i
   Thiamine diphosphate + a [pyruvate dehydrogenase E2 protein] N6-S-acetyldihydrolipoyl-L-lysine ⇌ a [pyruvate dehydrogenase E2 protein] N6-lipoyl-L-lysine + 2-Hydroxyethyl-ThPP  (intracellular)

621. 2-Acetolactate pyruvate-lyase (carboxylating) (MNXR56370_i), EC 2.2.1.6
   pyruvate + 2-Hydroxyethyl-ThPP ⇌ H(+) + 2-acetyllactate + Thiamine diphosphate  (intracellular)
   Genes: SBAL678_RS35830 or ilvN or ilvM or ilvG

622. MNXR62231_i
   2-Hydroxymuconate semialdehyde + CO(2) ⇌ H(+) + H(+) + 2-hydroxy-5-carboxymuconate-6-semialdehyde  (intracellular)

623. MNXR21085_i
   H(+) + 2-hydroxy-5-carboxymuconate-6-semialdehyde ⇌ 3,4-dihydroxybenzoate + dioxygen  (intracellular)

624. MNXR22346_i, EC 3.1.2.-
   H2O + 3-[(3aS,4S,5R,7aS)-5-hydroxy-7a-methyl-1-oxo-octahydro-1H-inden-4-yl]-3-oxopropanoyl-CoA ⇌ H(+) + 3-[(3aS,4S,5R,7aS)-5-hydroxy-7a-methyl-1-oxo-octahydro-1H-indene-4-carboxylate + acetyl-CoA(4-)  (intracellular)

625. MNXR37180_i, EC 2.3.1.79
   CoA + 1-O-acetylmaltose ⇌ acetyl-CoA(4-) + beta-maltose  (intracellular)
   Genes: MetaCyc_GJDB_2810_MONOMER

626. MNXR39720_i, EC 3.2.1.20
   H2O + alpha-maltotriose ⇌ beta-maltose + alpha-D-glucose  (intracellular)

627. MNXR39730_i, EC 2.4.1.25
   beta-D-glucose + alpha-maltotetraose ⇌ alpha-maltotriose + beta-maltose  (intracellular)
   Genes: MetaCyc_GJDB_1423_MONOMER

628. MNXR62566_i, EC 2.4.1.25
   linear maltodextrin + alpha-D-glucose ⇌ linear maltodextrin + beta-maltose  (intracellular)
   Genes: MetaCyc_GJDB_1423_MONOMER

629. MNXR63227_i, EC 3.2.1.68
   H2O + glycogen ⇌ linear maltodextrin  (intracellular)
   Genes: MetaCyc_GJDB_1425_MONOMER

630. MNXR61837_i, EC 5.4.99.15
   linear maltodextrin ⇌ a maltooligosyl-trehalose  (intracellular)

631. MNXR61690_i, EC 3.2.1.141
   alpha,alpha-trehalose + linear maltodextrin ⇌ a maltooligosyl-trehalose  (intracellular)
   Genes: MetaCyc_GJDB_2133_MONOMER or MetaCyc_GJDB_2134_MONOMER or MetaCyc_GJDB_2137_MONOMER

632. 1,4-alpha-D-Glucan:orthophosphate alpha-D-glucosyltransferase (MNXR59286_i), EC 2.4.1.1
   linear maltodextrin + phosphate ⇌ linear maltodextrin + alpha-D-glucose 1-phosphate(2-)  (intracellular)
   Genes: MetaCyc_GJDB_1426_MONOMER

633. MNXR62565_i, EC 3.2.1.-
   starch + H2O ⇌ D-glucopyranose + linear maltodextrin + beta-maltose  (intracellular)
   Genes: MetaCyc_GJDB_2133_MONOMER or MetaCyc_GJDB_2134_MONOMER or MetaCyc_GJDB_2137_MONOMER

634. MNXR61672_i, EC 3.2.1.1
   starch + H2O ⇌ glucose + beta-maltose  (intracellular)
   Genes: MetaCyc_GJDB_2133_MONOMER or MetaCyc_GJDB_2134_MONOMER or MetaCyc_GJDB_2137_MONOMER

635. MNXR62592_i, EC 2.4.1.25
   alpha-maltotriose + glucan ⇌ D-glucopyranose + glucan  (intracellular)
   Genes: MetaCyc_GJDB_1423_MONOMER

636. MNXR63885_i, EC 2.4.1.1
   phosphate + alpha-D-glucose ⇌ alpha-D-glucose 1-phosphate(2-) + alpha-D-glucose  (intracellular)
   Genes: MetaCyc_GJDB_1426_MONOMER

637. MNXR14470_i, EC 3.2.1.-, 3.2.1.20, 3.2.1.3
   H2O + nigerose ⇌ 2 alpha-D-glucose  (intracellular)
   Genes: MetaCyc_GJDB_827_MONOMER or MetaCyc_GJDB_1282_MONOMER or MetaCyc_GJDB_2183_MONOMER or MetaCyc_GJDB_2507_MONOMER or MetaCyc_GJDB_2586_MONOMER or MetaCyc_GJDB_3341_MONOMER

638. MNXR22483_i, EC 2.4.1.25
   a long-linear glucan + alpha-D-glucose ⇌ a short glucan  (intracellular)
   Genes: MetaCyc_GJDB_1423_MONOMER

639. MNXR22480_i, EC 3.2.1.1
   H2O + a long-linear glucan ⇌ a short glucan  (intracellular)
   Genes: MetaCyc_GJDB_2133_MONOMER or MetaCyc_GJDB_2134_MONOMER or MetaCyc_GJDB_2137_MONOMER

640. MNXR61734_i, EC 3.2.1.1, 3.2.1.98
   H2O + alpha-D-glucose ⇌ alpha-maltohexaose + alpha-D-glucose  (intracellular)
   Genes: MetaCyc_GJDB_2133_MONOMER or MetaCyc_GJDB_2134_MONOMER or MetaCyc_GJDB_2137_MONOMER

641. MNXR61869_i, EC 3.2.1.1
   H2O + alpha-D-glucose ⇌ alpha-maltopentaose + alpha-D-glucose  (intracellular)
   Genes: MetaCyc_GJDB_2133_MONOMER or MetaCyc_GJDB_2134_MONOMER or MetaCyc_GJDB_2137_MONOMER

642. MNXR37839_i, EC 2.4.1.1
   alpha-D-glucose 1-phosphate(2-) ⇌ a debranched limit dextrin + phosphate  (intracellular)
   Genes: MetaCyc_GJDB_1426_MONOMER

643. MNXR63884_i, EC 3.2.1.33
   H2O + limit dextrin ⇌ alpha-maltotetraose + a debranched limit dextrin  (intracellular)
   Genes: MetaCyc_GJDB_1425_MONOMER

644. MNXR19762_i, EC 3.2.1.33
   beta-D-glucose + a debranched limit dextrin ⇌ a limit dextrin with short branches + H2O  (intracellular)

645. MNXR63669_i, EC 2.4.1.25
   limit dextrin ⇌ a limit dextrin with short branches  (intracellular)
   Genes: MetaCyc_GJDB_1423_MONOMER

646. MNXR23576_i, EC 3.2.1.3
   H2O + a debranched limit dextrin ⇌ beta-D-glucose  (intracellular)
   Genes: MetaCyc_GJDB_2514_MONOMER

647. MNXR19760_i, EC 3.2.1.3
   H2O + glycogen ⇌ beta-D-glucose + glycogen  (intracellular)
   Genes: MetaCyc_GJDB_2514_MONOMER

648. MNXR63103_i, EC 3.2.1.21
   H2O + linustatin ⇌ beta-D-glucose + linamarin  (intracellular)
   Genes: MetaCyc_GJDB_1280_MONOMER

649. MNXR63102_i, EC 3.2.1.21
   H2O + (R)-4-hydroxymandelonitrile beta-D-glucoside ⇌ beta-D-glucose + hydrogen cyanide + 4-hydroxybenzaldehyde  (intracellular)
   Genes: MetaCyc_GJDB_1280_MONOMER

650. cellobiose glucohydrolase (MNXR10073_i), EC 3.2.1.108, 3.2.1.21, 3.2.1.74
   2 beta-D-glucose ⇌ beta-cellobiose + H2O  (intracellular)
   Genes: MetaCyc_GJDB_1280_MONOMER

651. MNXR49061_i, EC 3.2.1.21
   beta-D-glucose + a non glucosylated glucose acceptor ⇌ beta-D-glucoside + H2O  (intracellular)
   Genes: MetaCyc_GJDB_1280_MONOMER

652. MNXR23025_i, EC 3.2.1.21
   H2O + cis-beta-D-glucosyl-2-hydroxycinnamate ⇌ beta-D-glucose + cis-2-coumarate  (intracellular)
   Genes: MetaCyc_GJDB_1280_MONOMER

653. MNXR63104_i, EC 3.2.1.21
   H2O + neolinustatin ⇌ beta-D-glucose + lotaustralin  (intracellular)
   Genes: MetaCyc_GJDB_1280_MONOMER

654. MNXR61973_i, EC 2.4.1.1
   limit dextrin + alpha-D-glucose 1-phosphate(2-) ⇌ glycogen + phosphate  (intracellular)
   Genes: MetaCyc_GJDB_1426_MONOMER

655. MNXR37145_i, EC 2.4.1.1
   alpha-maltotetraose + alpha-D-glucose 1-phosphate(2-) ⇌ glycogen + phosphate  (intracellular)
   Genes: MetaCyc_GJDB_1426_MONOMER

656. MNXR39737_i, EC 2.4.1.1
   alpha-maltotriose + alpha-D-glucose 1-phosphate(2-) ⇌ alpha-maltotetraose + phosphate  (intracellular)
   Genes: MetaCyc_GJDB_1426_MONOMER

657. MNXR37560_i, EC 2.4.1.1
   a linear malto-oligosaccharide + phosphate ⇌ a linear malto-oligosaccharide + alpha-D-glucose 1-phosphate(2-)  (intracellular)
   Genes: MetaCyc_GJDB_1426_MONOMER

658. MNXR37629_i, EC 2.4.1.1
   a long-linear glucan + phosphate ⇌ a long-linear glucan + alpha-D-glucose 1-phosphate(2-)  (intracellular)
   Genes: MetaCyc_GJDB_1426_MONOMER

659. MNXR37313_i
   beta-D-glucose 1-phosphate(2-) ⇌ alpha-D-glucose 1-phosphate(2-)  (intracellular)

660. Itaconate:CoA ligase (GDP-forming) (MNXR55661_i), EC 6.2.1.4
   H(+) + CoA + itaconate(2-) + GTP ⇌ itaconyl-CoA(5-) + GDP(2-) + phosphate  (intracellular)
   Genes: MetaCyc_GJDB_2689_MONOMER

661. MNXR63988_i, EC 1.17.4.-
   H2O + dGDP + an oxidized NrdH glutaredoxin-like protein ⇌ GDP(2-) + a reduced NrdH glutaredoxin-like protein  (intracellular)

662. MNXR62119_i, EC 1.17.4.-
   CDP + an oxidized NrdH glutaredoxin-like protein ⇌ H2O + dCDP + a reduced NrdH glutaredoxin-like protein  (intracellular)

663. MNXR63986_i, EC 1.17.4.-
   UDP + a reduced NrdH glutaredoxin-like protein ⇌ H2O + dUDP + an oxidized NrdH glutaredoxin-like protein  (intracellular)

664. MNXR63987_i, EC 1.17.4.-
   H2O + dADP + an oxidized NrdH glutaredoxin-like protein ⇌ ADP + a reduced NrdH glutaredoxin-like protein  (intracellular)

665. MNXR55552_i, EC 2.7.6.5
   H(+) + guanosine 3',5'-bis(diphosphate) + AMP ⇌ ATP + GDP(2-)  (intracellular)
   Genes: MetaCyc_GJDB_382_MONOMER or MetaCyc_GJDB_3402_MONOMER

666. MNXR62024_i, EC 1.3.8.-
   H(+) + isobutyryl-CoA + FAD ⇌ H(+) + FADH2 + methylacrylyl-CoA  (intracellular)
   Genes: MetaCyc_GJDB_1600_MONOMER

667. MNXR62029_i, EC 4.2.1.17
   H2O + methylacrylyl-CoA ⇌ 3-hydroxy-2-methylpropanoyl-CoA(4-)  (intracellular)
   Genes: MetaCyc_GJDB_856_MONOMER or MetaCyc_GJDB_1601_MONOMER or MetaCyc_GJDB_1602_MONOMER or MetaCyc_GJDB_3078_MONOMER or MetaCyc_GJDB_4069_MONOMER

668. 3-Hydroxy-2-methylpropanoyl-CoA hydrolase (MNXR5724_i), EC 3.1.2.4
   H(+) + CoA + 3-hydroxy-2-isobutyrate ⇌ 3-hydroxy-2-methylpropanoyl-CoA(4-) + H2O  (intracellular)
   Genes: MetaCyc_GJDB_1602_MONOMER

669. MNXR62686_i, EC 3.1.2.-
   2 H(+) + propanoyl-CoA + 3,24-dioxo-cholest-4-en-26-oate ⇌ 3-oxo-24-(isopropanoyl)-cholest-4,24-dien-26-oyl-CoA + H2O  (intracellular)

670. MNXR20180_i, EC 1.3.8.1
   crotonoyl-CoA(4-) + a reduced electron-transfer flavoprotein ⇌ an oxidized electron-transfer flavoprotein + butanoyl-CoA  (intracellular)

671. MNXR36854_i, EC 3.1.2.14
   H2O + an oleoyl-[acp] ⇌ oleate + holo-[acyl-carrier protein]  (intracellular)

672. MNXR37479_i
   intracellular S0 + holo-[acyl-carrier protein] ⇌ a perthiol + intracellular S0  (intracellular)

673. MNXR38007_i, EC 2.3.1.51
   1-palmitoyl-sn-glycerol 3-phosphate + a palmitoyl-[acp] ⇌ dipalmitoyl phosphatidate + holo-[acyl-carrier protein]  (intracellular)

674. MNXR22237_i, EC 3.1.1.1
   H2O + an all-trans-retinyl ester ⇌ oleate + all-trans-retinol  (intracellular)
   Genes: MetaCyc_GJDB_2781_MONOMER or MetaCyc_GJDB_4496_MONOMER

675. MNXR22144_i, EC 3.1.1.32
   H2O + 1-palmitoyl-2-linoleoyl-phosphatidylcholine ⇌ H(+) + palmitate + 2-18:2(9Z,12Z)-lysophosphatidylcholine  (intracellular)

676. MNXR63856_i
   sn-glycerol 1-phosphate(2-) + a diacylglycerol prolipoprotein ⇌ a prolipoprotein + sn-glycerol 3-phosphate(2-)  (intracellular)
   Genes: MetaCyc_GJDB_1329_MONOMER or MetaCyc_GJDB_3927_MONOMER

677. MNXR61799_i, EC 3.4.23.36
   a prolipoprotein + H2O ⇌ a cleaved lipoprotein signal peptide + lipoprotein  (intracellular)
   Genes: MetaCyc_GJDB_1219_MONOMER

678. RXN-13805
   hexadecanedioyl-CoA: C37H60N7O19P3S + sn-glycerol 3-phosphate(2-) ⇌ CoA + 1-C16:0-DCA-2-LPA: C19H35O9P  (intracellular)
   Genes: MetaCyc_GJDB_4474_MONOMER

679. MNXR55516_i, EC 1.1.5.3, 1.1.99.5
   Ubiquinone-8 + sn-glycerol 3-phosphate(2-) ⇌ ubiquinol-8 + glycerone phosphate  (intracellular)
   Genes: MetaCyc_GJDB_3759_MONOMER

680. MNXR49865_i, EC 1.1.5.3
   glycerone phosphate + an electron-transfer-related quinol ⇌ an electron-transfer-related quinone + sn-glycerol 3-phosphate(2-)  (intracellular)
   Genes: MetaCyc_GJDB_3759_MONOMER

681. MNXR49244_i, EC 1.1.5.-
   pyruvate + an electron-transfer-related quinol ⇌ an electron-transfer-related quinone + (R)-lactate  (intracellular)

682. MNXR23192_i
   H(+) + HSO(3)(-) ⇌ HSO(3)(-)  (intracellular)

683. MNXR63160_i, EC 3.4.11.2
   H2O + 4-hydroxy-2-nonenal-[Cys-Gly] conjugate ⇌ glycine + 4-hydroxy-2-nonenal-[L-Cys] conjugate  (intracellular)
   Genes: MetaCyc_GJDB_2623_MONOMER or MetaCyc_GJDB_3741_MONOMER

684. MNXR36124_i, EC 3.4.11.2
   S-alkyl-L-cysteine + glycine ⇌ a [Cys-Gly]-S-conjugate + H2O  (intracellular)
   Genes: MetaCyc_GJDB_2623_MONOMER or MetaCyc_GJDB_3741_MONOMER

685. MNXR21418_i, EC 2.7.7.80
   a carboxy-adenylated small subunit of molybdopterin synthase + diphosphate(3-) ⇌ a small subunit of molybdopterin synthase + ATP  (intracellular)

686. MNXR63502_i, EC 2.7.7.75
   H(+) + ATP + molybdopterin(3-) ⇌ diphosphate(3-) + adenylyl-molybdopterin  (intracellular)
   Genes: MetaCyc_GJDB_143_MONOMER

687. adenylyl-molybdopterin:molybdate molybdate transferase (AMP-forming) (MNXR61222_i), EC 2.10.1.1
   H(+) + molybdic acid + adenylyl-molybdopterin ⇌ 3 H(+) + AMP + H2O + MoO2-molybdopterin cofactor  (intracellular)
   Genes: MetaCyc_GJDB_143_MONOMER

688. MNXR20434_i, EC 2.7.7.42
   ATP + a glutamine synthase ⇌ diphosphate(3-) + adenylyl-glutamine synthase  (intracellular)
   Genes: MetaCyc_GJDB_980_MONOMER

689. MNXR24870_i, EC 2.7.7.59
   diphosphate(3-) + a uridylylated PII protein ⇌ a PII protein + UTP (3-)  (intracellular)
   Genes: MetaCyc_GJDB_1551_MONOMER

690. MNXR14429_i, EC 3.1.3.2, 3.6.1.29, 3.6.1.5
   H(+) + 2 H(+) + UMP(2-) + 2 phosphate ⇌ UTP (3-) + 2 H2O  (intracellular)

691. MNXR62071_i, EC 2.7.7.19
   ATP + messenger RNA ⇌ diphosphate(3-) + messenger RNA  (intracellular)
   Genes: MetaCyc_GJDB_932_MONOMER or MetaCyc_GJDB_1297_MONOMER

692. MNXR22341_i, EC 6.2.1.3
   diphosphate(3-) + AMP + 3-[(3aS,4S,7aS)-7a-methyl-1,5-dioxo-octahydro-1H-inden-4-yl]propanoyl-CoA ⇌ CoA + ATP + 9,17-dioxo-1,2,3,4,10,19-hexanorandrostan-5-oate  (intracellular)

693. MNXR22359_i, EC 6.2.1.-
   diphosphate(3-) + AMP + 3,24-dioxocholest-4-en-26-oyl-CoA ⇌ CoA + ATP + 3,24-dioxo-cholest-4-en-26-oate  (intracellular)

694. glycinamide ribonucleotide transformylase (MNXR2552_i), EC 2.1.2.-
   H(+) + N(2)-formyl-N(1)-(5-phospho-D-ribosyl)glycinamide(2-) + ADP + phosphate ⇌ ATP + formate + N(1)-(5-phospho-D-ribosyl)glycinamide(1-)  (intracellular)
   Genes: MetaCyc_GJDB_1852_MONOMER

695. Formyl-L-methionyl peptide amidohydrolase (MNXR7342_i), EC 3.5.1.88
   H2O + formyl-L-methionyl peptide ⇌ H(+) + formate + methionyl peptide  (intracellular)
   Genes: MetaCyc_GJDB_31_MONOMER or MetaCyc_GJDB_2123_MONOMER or MetaCyc_GJDB_3738_MONOMER

696. MNXR57496_i, EC 1.11.1.11
   H(+) + ascorbate + L-dehydroascorbate ⇌ 2 Ascorbate radical  (intracellular)

697. MNXR56782_i, EC 1.11.1.11
   2 H2O + 2 Ascorbate radical ⇌ 2 H(+) + 2 ascorbate + hydrogen peroxide  (intracellular)

698. MNXR22154_i, EC 1.11.1.11
   H(+) + 2 ascorbate + hydrogen peroxide ⇌ ascorbate + 2 H2O + L-dehydroascorbate  (intracellular)

699. MNXR22392_i
   H(+) + H2O + L-dehydroascorbate ⇌ dehydroascorbate (bicyclic form)  (intracellular)

700. MNXR22391_i
   H(+) + 2,3-diketogulonate ⇌ dehydroascorbate (bicyclic form)  (intracellular)

701. MNXR22393_i
   3 H(+) + L-threonate + oxalate(2-) ⇌ hydrogen peroxide + dehydroascorbate (bicyclic form)  (intracellular)

702. MNXR22397_i
   3 H(+) + cyclic-2,3-O-oxalyl-L-threonate ⇌ dehydroascorbate (bicyclic form)  (intracellular)

703. phenyl acetate acetylhydrolase (MNXR35585_i), EC 3.1.1.2
   H2O + phenyl acetate ⇌ H(+) + acetate + phenol  (intracellular)
   Genes: MetaCyc_GJDB_2870_MONOMER

704. aryl-sulfate sulfohydrolase (MNXR59230_i), EC 3.1.6.1
   H(+) + phenol + sulfate ⇌ aryl sulfate + H2O  (intracellular)
   Genes: MetaCyc_GJDB_2715_MONOMER or MetaCyc_GJDB_4498_MONOMER

705. MNXR21031_i
   (5-hydroxyindol-3-yl)acetaldehyde + L-cysteine zwitterion ⇌ 5-hydroxyindole thiazolidine carboxylate + H2O  (intracellular)

706. MNXR62633_i, EC 2.8.1.7
   H(+) + L-cysteine zwitterion + a sulfur acceptor ⇌ L-alanine zwitterion + S-sulfanyl-[acceptor]  (intracellular)
   Genes: MetaCyc_GJDB_2564_MONOMER

707. MNXR49832_i, EC 2.8.1.7
   L-cysteine zwitterion + a [ThiI sulfur-carrier protein]-L-cysteine ⇌ a [ThiI sulfur-carrier protein]-S-sulfanylcysteine + L-alanine zwitterion  (intracellular)
   Genes: MetaCyc_GJDB_2564_MONOMER

708. MNXR24016_i
   a ThiI sulfur-carrier protein + AMP + a thiocarboxy-adenylated-[ThiS-Protein] ⇌ a [ThiI sulfur-carrier protein]-S-sulfanylcysteine + a carboxy-adenylated-[ThiS sulfur-carrier protein]  (intracellular)

709. MNXR22557_i
   pyruvate + hydroxylamine ⇌ H2O + pyruvate oxime  (intracellular)

710. MNXR61613_i, EC 2.7.3.9
   pyruvate + 3'-phospho-L-histidine ⇌ a [protein]-L-histidine + phosphoenolpyruvate  (intracellular)
   Genes: MetaCyc_GJDB_2527_MONOMER

711. MNXR19579_i, EC 2.7.13.3
   H(+) + a protein N-phospho-L-histidine + ADP ⇌ ATP + a [protein]-L-histidine  (intracellular)
   Genes: MetaCyc_GJDB_395_MONOMER or MetaCyc_GJDB_499_MONOMER or MetaCyc_GJDB_4006_MONOMER

712. MNXR22800_i
   2 a biotinylated [BCCP monomer] ⇌ a biotinylated [BCCP dimer]  (intracellular)

713. ATP:nucleoside-diphosphate phosphotransferase (MNXR8314_i), EC 2.7.4.6
   H(+) + ATP + ribonucleoside diphosphate ⇌ ribonucleoside triphosphate + ADP  (intracellular)
   Genes: MetaCyc_GJDB_2555_MONOMER

714. MNXR37677_i, EC 2.4.2.1
   purine ribonucleoside + arsenate(2-) ⇌ ribose-1-arsenate + purine nucleobase  (intracellular)
   Genes: MetaCyc_GJDB_1924_MONOMER or MetaCyc_GJDB_3476_MONOMER

715. RXN-14029
   a purine 2'-deoxyribonucleoside: + phosphate ⇌ purine nucleobase + 2-deoxy-alpha-D-ribose 1-phosphate(2-)  (intracellular)
   Genes: MetaCyc_GJDB_1924_MONOMER or MetaCyc_GJDB_3476_MONOMER

716. MNXR37237_i, EC 2.4.2.1
   purine ribonucleoside + phosphate ⇌ alpha-D-ribose 1-phosphate(2-) + purine nucleobase  (intracellular)
   Genes: MetaCyc_GJDB_1924_MONOMER or MetaCyc_GJDB_3476_MONOMER

717. MNXR24752_i, EC 3.1.1.1
   H(+) + methanol + salicylate ⇌ methyl salicylate + H2O  (intracellular)
   Genes: MetaCyc_GJDB_2781_MONOMER or MetaCyc_GJDB_4496_MONOMER

718. MNXR62209_i, EC 3.1.1.1
   H2O + methyl (-)-jasmonate ⇌ H(+) + methanol + jasmonate  (intracellular)
   Genes: MetaCyc_GJDB_2781_MONOMER or MetaCyc_GJDB_4496_MONOMER

719. MNXR21002_i, EC 3.1.1.1
   H(+) + methanol + indole-3-acetate ⇌ methyl indole-3-acetate + H2O  (intracellular)
   Genes: MetaCyc_GJDB_2781_MONOMER or MetaCyc_GJDB_4496_MONOMER

720. citrate hydroxymutase (MNXR30608_i), EC 4.2.1.3
   isocitrate(3-) ⇌ citrate  (intracellular)
   Genes: acnB or acnD

721. MNXR62766_i, EC 6.3.2.38
   2 H(+) + N(2)-citryl-N(6)-acetyl-N(6)-hydroxylysine + 2 ADP + 2 phosphate ⇌ citrate + H2O + N(6)-acetyl-N(6)-hydroxy-L-lysine zwitterion + 2 ATP  (intracellular)
   Genes: MetaCyc_GJDB_2898_MONOMER

722. MNXR62767_i, EC 6.3.2.39
   H2O + N(6)-acetyl-N(6)-hydroxy-L-lysine zwitterion + 2 ATP + N(2)-citryl-N(6)-acetyl-N(6)-hydroxylysine ⇌ 2 H(+) + aerobactin + 2 ADP + 2 phosphate  (intracellular)
   Genes: MetaCyc_GJDB_2898_MONOMER

723. 3-isopropylmalate dehydratase (MNXR6217_i), EC 4.2.1.33
   (2S)-2-isopropylmalate(2-) ⇌ (2R,3S)-3-isopropylmalate(2-)  (intracellular)
   Genes: leuC or leuD or MetaCyc_GJDB_425_MONOMER or MetaCyc_GJDB_426_MONOMER

724. MNXR62348_i, EC 3.4.16.4
   a peptidoglycan dimer (meso-diaminopimelate containing) + 2 H2O ⇌ a peptidoglycan with D,D cross-links (meso-diaminopimelate containing) + 2 D-alanine zwitterion + Undecaprenyl diphosphate  (intracellular)
   Genes: MetaCyc_GJDB_2449_MONOMER

725. MNXR21182_i
   4 H2O + 2 a peptidoglycan dimer (mycobacteria) ⇌ H(+) + a peptidoglycan with D,D cross-links (mycobacteria) + 4 D-alanine zwitterion + ω, mono-trans,octa-cis-decaprenyl diphosphate  (intracellular)
   Genes: MetaCyc_GJDB_4015_MONOMER

726. MNXR21372_i, EC 2.4.1.-
   H(+) + ω, mono-trans,octa-cis-decaprenyl diphosphate + a peptidoglycan dimer (mycobacteria) ⇌ 2 N-acetylglucosamine--N-acetylmuramyl-(pentapeptide) pyrophosphoryl-decaprenol  (intracellular)
   Genes: MetaCyc_GJDB_4015_MONOMER

727. MNXR62270_i, EC 2.4.1.227
   H(+) + N-acetylglucosamine--N-acetylmuramyl-(pentapeptide) pyrophosphoryl-decaprenol + UDP ⇌ N-acetylmuramoyl-pentapeptide-diphospho-decaprenol + UDP-N-acetyl-alpha-D-glucosamine(2-)  (intracellular)
   Genes: MetaCyc_GJDB_439_MONOMER

728. MNXR62269_i, EC 2.7.8.-
   UDP-N-acetylmuramoyl-L-alanyl-D-glutamyl-6-carboxy-L-lysyl-D-alanyl-D-alanine + trans,octacis-decaprenyl phosphate ⇌ N-acetylmuramoyl-pentapeptide-diphospho-decaprenol + UMP(2-)  (intracellular)
   Genes: MetaCyc_GJDB_436_MONOMER

729. RXN-14025
   UMP(2-) + H2O ⇌ uridine + phosphate  (intracellular)
   Genes: MetaCyc_GJDB_2780_MONOMER or MetaCyc_GJDB_3253_MONOMER

730. MNXR37391_i, EC 2.7.8.13
   ditrans,octacis-undecaprenyl phosphate + UDP-N-acetylmuramoyl-L-alanyl-γ-D-glutamyl-L-lysyl-D-alanine ⇌ N-acetylmuramoyl-L-alanyl-γ-D-glutamyl-L-lysyl- D-alanyl-diphosphoundecaprenol + UMP(2-)  (intracellular)
   Genes: MetaCyc_GJDB_436_MONOMER

731. MNXR36198_i, EC 2.7.8.13
   UDP-N-acetylmuramoyl-L-alanyl-gamma-D-glutamyl-L-lysyl-D-alanyl-D-alanine(3-) + ditrans,octacis-undecaprenyl phosphate ⇌ undecaprenyldiphosphonato-N-acetylmuramoyl-L-alanyl-D-gamma-glutamyl-L-lysyl-D-alanyl-D-alanine + UMP(2-)  (intracellular)
   Genes: MetaCyc_GJDB_436_MONOMER

732. MNXR21181_i
   4 H2O + 2 a peptidoglycan dimer (mycobacteria) ⇌ H(+) + a peptidoglycan with L,D cross-links (mycobacteria) + 4 D-alanine zwitterion + ω, mono-trans,octa-cis-decaprenyl diphosphate  (intracellular)

733. MNXR62278_i, EC 3.4.16.4
   H(+) + a peptidoglycan with D,D cross-link (S. aureus) + 4 D-alanine zwitterion + Undecaprenyl diphosphate ⇌ 2 a peptidoglycan dimer (S. aureus) + 3 H2O  (intracellular)
   Genes: MetaCyc_GJDB_2449_MONOMER

734. MNXR62347_i, EC 2.4.1.129
   H(+) + a peptidoglycan dimer (S. aureus) + Undecaprenyl diphosphate ⇌ 2 undecaprenyldiphospho-N-acetyl-(N-acetylglucosaminyl)muramoyl-L-alanyl-D-isoglutaminyl-(glycyl)5-L-lysyl-D-alanyl-D-alanine  (intracellular)
   Genes: MetaCyc_GJDB_433_MONOMER or MetaCyc_GJDB_3583_MONOMER or MetaCyc_GJDB_4015_MONOMER or MetaCyc_GJDB_4371_MONOMER

735. MNXR19851_i, EC 3.4.16.4
   D-alanine zwitterion + a N-acetylglucosamine--N-acetylmuramyl-(tetrapeptide) pyrophosphoryl-undecaprenol ⇌ a lipid II + H2O  (intracellular)
   Genes: MetaCyc_GJDB_2449_MONOMER

736. MNXR62358_i, EC 3.4.16.4
   H(+) + a peptidoglycan with D,D cross-link (E. faecium) + 4 D-alanine zwitterion + Undecaprenyl diphosphate ⇌ 2 a peptidoglycan dimer (E. faeciums) + 3 H2O  (intracellular)
   Genes: MetaCyc_GJDB_2449_MONOMER

737. MNXR62357_i, EC 2.4.1.129
   H(+) + a peptidoglycan dimer (E. faeciums) + Undecaprenyl diphosphate ⇌ 2 N-acetylmuramoyl-L-alanyl-D-isoglutaminyl-N-(β-D-asparaginyl)-L-lysyl-D-alanyl-D-alanine-diphosphoundecaprenyl-N-acetylglucosamine  (intracellular)
   Genes: MetaCyc_GJDB_433_MONOMER or MetaCyc_GJDB_3583_MONOMER or MetaCyc_GJDB_4015_MONOMER or MetaCyc_GJDB_4371_MONOMER

738. MNXR62355_i, EC 2.4.1.129
   H(+) + a peptidoglycan dimer (tetrapeptide) + Undecaprenyl diphosphate ⇌ 2 N-acetylmuramoyl-L-alanyl-D-isoglutaminyl-N-(β-D-asparaginyl)-L-lysyl-D-alanine-diphosphoundecaprenyl-N-acetylglucosamine  (intracellular)
   Genes: MetaCyc_GJDB_433_MONOMER or MetaCyc_GJDB_3583_MONOMER or MetaCyc_GJDB_4015_MONOMER or MetaCyc_GJDB_4371_MONOMER

739. MNXR63920_i, EC 2.4.1.129
   H(+) + a peptidoglycan dimer (meso-diaminopimelate containing) + Undecaprenyl diphosphate ⇌ 2 N-acetylmuramoyl-L-alanyl-D-glutamyl-meso-2,6-diaminopimelyl-D-alanyl-D-alanine-diphosphoundecaprenyl-N-acetylglucosamine  (intracellular)
   Genes: MetaCyc_GJDB_1011_MONOMER or MetaCyc_GJDB_433_MONOMER or MetaCyc_GJDB_3583_MONOMER or MetaCyc_GJDB_4015_MONOMER or MetaCyc_GJDB_4371_MONOMER

740. MNXR61525_i, EC 2.4.1.129
   undecaprenyldiphosphonato-N-acetyl-(N-acetylglucosaminyl)muramoyl-L-alanyl-gamma-D-glutamyl-L-lysyl-D-alanyl-D-alanine + peptidoglycan ⇌ peptidoglycan + Undecaprenyl diphosphate  (intracellular)
   Genes: MetaCyc_GJDB_433_MONOMER or MetaCyc_GJDB_3583_MONOMER or MetaCyc_GJDB_4015_MONOMER or MetaCyc_GJDB_4371_MONOMER

741. MNXR37344_i, EC 3.1.3.25
   H2O + myo-inositol monophosphate ⇌ myo-inositol + phosphate  (intracellular)
   Genes: MetaCyc_GJDB_3992_MONOMER

742. MNXR63326_i
   H2O + 1D-myo-inositol (2) monophosphate ⇌ myo-inositol + phosphate  (intracellular)

743. MNXR62244_i, EC 3.1.3.25
   myo-inositol + phosphate ⇌ 1D-myo-inositol (5)-monophosphate + H2O  (intracellular)
   Genes: MetaCyc_GJDB_3992_MONOMER

744. MNXR58022_i, EC 3.1.3.25
   H2O + 1D-myo-inositol 6-phosphate(2-) ⇌ myo-inositol + phosphate  (intracellular)
   Genes: MetaCyc_GJDB_3992_MONOMER

745. MNXR22956_i, EC 4.2.1.17
   a cis-2-enoyl-CoA + H2O ⇌ a (3R)-3-hydroxyacyl-CoA  (intracellular)
   Genes: MetaCyc_GJDB_856_MONOMER or MetaCyc_GJDB_1601_MONOMER or MetaCyc_GJDB_1602_MONOMER or MetaCyc_GJDB_3078_MONOMER or MetaCyc_GJDB_4069_MONOMER

746. MNXR22911_i, EC 4.2.1.119
   H2O + a trans-2-enoyl-CoA ⇌ a (3R)-3-hydroxyacyl-CoA  (intracellular)
   Genes: MetaCyc_GJDB_856_MONOMER or MetaCyc_GJDB_1601_MONOMER or MetaCyc_GJDB_1602_MONOMER or MetaCyc_GJDB_3078_MONOMER or MetaCyc_GJDB_4069_MONOMER

747. MNXR63873_i, EC 2.7.7.-
   single-stranded DNA ⇌ a short RNA Segment  (intracellular)
   Genes: MetaCyc_GJDB_1287_MONOMER

748. MNXR22368_i, EC 5.3.3.1
   3-oxo-24-ethyl-cholest-5-ene ⇌ 3-oxo-24-ethyl-cholest-4-ene  (intracellular)

749. MNXR24217_i, EC 3.2.1.-
   a peptidoglycan polymer ⇌ a peptidoglycan polymer with GlcNAc end + a peptidoglycan polymer with 1,6-anhydromuropeptide end  (intracellular)
   Genes: MetaCyc_GJDB_1990_MONOMER or MetaCyc_GJDB_2785_MONOMER or MetaCyc_GJDB_3585_MONOMER

750. MNXR24096_i, EC 1.14.13.105
   H(+) + 3-isopropenyl-6-oxoheptanoate ⇌ 7-hydroxy-4-isopropenyl-7-methyloxepan-2-one  (intracellular)

751. Adenosine 3',5'-bisphosphate 3'-phosphohydrolase (MNXR965_i), EC 3.1.3.7
   H2O + adenosine 3',5'-bisphosphate ⇌ AMP + phosphate  (intracellular)
   Genes: MetaCyc_GJDB_181_MONOMER or MetaCyc_GJDB_1577_MONOMER

752. MNXR63919_i
   3-trans,5-cis-tetradecadienoyl-CoA ⇌ 2-trans,5-cis-tetradecadienoyl-CoA  (intracellular)